Achromobacter xylosoxidans GCA_000508285.1 (cristalzucsd/Achromobacter_xylosoxidans): Threonine and Lysine Metabolism
Organism: Achromobacter xylosoxidans
19 reactions and 23 genes.
The model file names no subsystems; reactions are grouped by the subsystem or pathway that their identifiers have in BiGG, VMH, KEGG or MetaCyc, so a group may be only a fragment of its pathway.

1. Succinyl-diaminopimelate desuccinylase (SDPDS), EC 3.5.1.18
   N-Succinyl-LL-2,6-diaminoheptanedioate + H2O => LL-2,6-Diaminoheptanedioate + Succinate  (cytoplasm)
   Genes: G_AHC48290__46__1
   Rhea 22611, 22608; KEGG R02734; MetaNetX MNXR104300

2. Diaminopimelate epimerase (DAPE), EC 5.1.1.7
   LL-2,6-Diaminoheptanedioate <=> Meso-2,6-Diaminoheptanedioate  (cytoplasm)
   Genes: G_AHC50314__46__1
   Rhea 15396, 15395; KEGG R02735; MetaNetX MNXR97143

3. Diaminopimelate decarboxylase (DAPDC), EC 4.1.1.20
   H+ + Meso-2,6-Diaminoheptanedioate => L-Lysine + CO2  (cytoplasm)
   Genes: G_AHC48375__46__1 or G_AHC50419__46__1
   Rhea 15101, 15104; KEGG R00451; MetaNetX MNXR97141

4. Lysine decarboxylase (LYSDC), EC 4.1.1.18
   H+ + L-Lysine => 1,5-Diaminopentane + CO2  (cytoplasm)
   Genes: G_AHC49851__46__1
   Rhea 22353, 22354; KEGG R00462; MetaNetX MNXR101256

5. Lysine 2,3-aminomutase (LYSAM), EC 5.4.3.2
   L-Lysine <=> (3S)-3,6-Diaminohexanoate  (cytoplasm)
   Genes: G_AHC47563__46__1
   Rhea 19177, 19180; KEGG R00461; MetaNetX MNXR101254

6. Homoserine kinase (HSK), EC 2.7.1.39
   L-Homoserine + ATP => H+ + ADP + O-Phospho-L-homoserine  (cytoplasm)
   Genes: G_AHC46477__46__1
   Rhea 13985, 13987; KEGG R01771; MetaNetX MNXR100737

7. Threonine synthase (THRS), EC 4.2.3.1
   H2O + O-Phospho-L-homoserine => L-Threonine + Phosphate  (cytoplasm)
   Genes: G_AHC46248__46__1
   Rhea 10842, 10841; KEGG R01466; MetaNetX MNXR104846

8. Threonine aldolase (THRA), EC 4.1.2.5, 4.1.2.48
   L-Threonine => Glycine + Acetaldehyde  (cytoplasm)
   Genes: G_AHC44486__46__1 or G_AHC44884__46__1 or G_AHC45960__46__1
   Rhea 19625, 19626; KEGG R00751; MetaNetX MNXR104833

9. Aspartate kinase (ASPK), EC 2.7.2.4
   L-Aspartate + ATP <=> ADP + 4-Phospho-L-aspartate  (cytoplasm)
   Genes: G_AHC48862__46__1
   Rhea 23779, 23777; KEGG R00480; MetaNetX MNXR96085

10. Aspartate-semialdehyde dehydrogenase (ASAD), EC 1.2.1.11
   L-Aspartate 4-semialdehyde + Phosphate + NADP+ <=> H+ + NADPH + 4-Phospho-L-aspartate  (cytoplasm)
   Genes: G_AHC46501__46__1
   Rhea 24285, 24284; KEGG R02291; MetaNetX MNXR96039

11. Homoserine dehydrogenase (NADPH) (HSDy), EC 1.1.1.3
   L-Homoserine + NADP+ <=> H+ + L-Aspartate 4-semialdehyde + NADPH  (cytoplasm)
   Genes: G_AHC46247__46__1 or G_AHC50045__46__1
   Rhea 15761, 15764; KEGG R01775; MetaNetX MNXR100734

12. Dihydrodipicolinate synthase (DHDPS)
   L-Aspartate 4-semialdehyde + Pyruvate => H+ + 2 H2O + 2,3-Dihydrodipicolinate  (cytoplasm)
   Genes: G_AHC48922__46__1
   Rhea 14846, 14848; MetaNetX MNXR125801

13. Dihydrodipicolinate reductase (NADPH) (DHDPRy), EC 1.3.1.26
   H+ + NADPH + 2,3-Dihydrodipicolinate => NADP+ + 2,3,4,5-Tetrahydrodipicolinate  (cytoplasm)
   Genes: G_AHC45669__46__1
   MetaNetX MNXR134418

14. Tetrahydrodipicolinate succinylase (THDPS), EC 2.3.1.117
   H2O + 2,3,4,5-Tetrahydrodipicolinate + Succinyl-CoA => N-Succinyl-2-L-amino-6-oxoheptanedioate + CoA  (cytoplasm)
   Genes: G_AHC44888__46__1 or G_AHC48289__46__1
   Rhea 17325, 17327; KEGG R04365; MetaNetX MNXR104806

15. Succinyldiaminopimelate transaminase (SDPTA), EC 2.6.1.17
   2-Oxoglutarate + N-Succinyl-LL-2,6-diaminoheptanedioate <=> L-Glutamate + N-Succinyl-2-L-amino-6-oxoheptanedioate  (cytoplasm)
   Genes: G_AHC48288__46__1
   Rhea 11960, 11961; KEGG R04475; MetaNetX MNXR104301

16. L-allo-Threonine Aldolase (THRA2)
   L-Allo-threonine => Glycine + Acetaldehyde  (cytoplasm)
   Genes: G_AHC45159__46__1 or G_AHC45960__46__1

17. L-allo-threonine dehydrogenase (ATHRDHr), EC 1.1.1.381
   NADP+ + L-Allo-threonine <=> H+ + L-2-Amino-3-oxobutanoate + NADPH  (cytoplasm)
   Genes: G_AHC44886__46__1
   Rhea 30057, 30058; KEGG R10851; MetaNetX MNXR96121

18. L-2-amino-3-oxobutanoate decarboxylation (spontaneous) (AOBUTDs), EC 1.1.1.381
   H+ + L-2-Amino-3-oxobutanoate => Aminoacetone + CO2  (cytoplasm)
   Genes: none (spontaneous)
   Rhea 25654, 25655; KEGG R03758; MetaNetX MNXR95851

19. Aminopropanol dehydrogenase reversible (APPLDHr), EC 2.3.1.37, 1.1.1.75
   H+ + Aminoacetone + NADH <=> NAD+ + 1-Aminopropan-2-ol  (cytoplasm)
   Genes: G_AHC48725__46__1
   Rhea 16520, 16519; KEGG R03759; MetaNetX MNXR95894

Genes: G_AHC48290__46__1, G_AHC50314__46__1, G_AHC46477__46__1, G_AHC46248__46__1, G_AHC48922__46__1, G_AHC48862__46__1, G_AHC46501__46__1, G_AHC48375__46__1, G_AHC50419__46__1, G_AHC46247__46__1, G_AHC50045__46__1, G_AHC49851__46__1, G_AHC44888__46__1, G_AHC48289__46__1, G_AHC45159__46__1, G_AHC45960__46__1, G_AHC44486__46__1, G_AHC44884__46__1, G_AHC48725__46__1, G_AHC48288__46__1, G_AHC45669__46__1, G_AHC44886__46__1, G_AHC47563__46__1